Organism: Saccharomyces cerevisiae
Category: Metabolic

Summary:
The biosynthesis of cardiolipin (CL) begins in the endoplasmic reticulum. Glycerone phosphate interacts with an NADPH resulting in the release of NADP and glycerol 3-phosphate. Glycerol 3-phosphate reacts with glycerol-3-phosphate O-acyltransferase resulting in the release of 1-acyl-sn-glycerol 3-phosphate (lysophosphatidic acid or LysoPA). The resulting compound reacts with an acyl-CoA via lysophosphatidate acyltransferase, resulting in the release of a phosphatidic acid (PA or 1,2-diacyl-sn-glycerol 3-phosphate). Phosphatidic acid is transported to the mitochondrial outer membrane. Once in, it gets transported into the mitochondrial inner membrane. The phosphatidic acid reacts with cytidine triphosphate through a phosphatidate cytidyltransferase resulting in the release of a CDP-diacylglycerol (CDP-DG). The resulting compound reacts with a glycerol 3-phosphate through a CDP-diacylglycerol-glycerol-3-phosphate 3-phosphatidyltransferase resulting in the release of cytidine monophosphate and phosphatidylglycerophosphate (PGP). PGP reacts with phosphatidylglycerophosphatase GEP4 resulting in the release of phosphatidylglycerol (PG). PG reacts with a CDP-DG through a cardiolipin synthase resulting in the release of CL and cytidine monophosphate. Cardiolipin remodelling begins with the removal of an acyl chain to form 1-monolysocardiolipin (1-MLCL) via the lipase Cld1p. This is followed by the enzyme Taz1p transferring an acyl chain from a phospholipid (e.g. phosphatidylcholine) to reform cardiolipin.

Steps:
1. Hydrogen Ion + Glycerone phosphate + NADPH => NADP + Glycerol 3-phosphate
2. (2E)-Hexadecenoyl-CoA + Glycerol 3-phosphate => Coenzyme A + 1-palmitoylglycerol 3-phosphate; catalyst: Glycerol-3-phosphate O-acyltransferase (GPT2, SCT1)
3. Palmityl-CoA + 1-palmitoylglycerol 3-phosphate => Coenzyme A + PA(15:1(11Z)/15:1(11Z)); catalyst: oleoyl-CoA: lysophosphatidate acyltransferase (LOA1, ALE1, TGL4, SLC1, TGL5)
4. Transport: PA(15:1(11Z)/15:1(11Z)) [Mitochondrial Outer Membrane] => PA(15:1(11Z)/15:1(11Z)) [Inner Membrane]; transporter: Ups1/Mdm35p heterodimer (UPS1, MDM35)
5. Transport: PA(15:1(11Z)/15:1(11Z)) [Endoplasmic Reticulum] => PA(15:1(11Z)/15:1(11Z)) [Mitochondrial Outer Membrane]; transporter: ERMES COMPLEX (MMM1, MDM12, MDM10, MDM34)
6. Cytidine triphosphate + PA(15:1(11Z)/15:1(11Z)) + Hydrogen Ion => CDP-DG(15:1(11Z)/15:1(11Z)) + Pyrophosphate; catalyst: Phosphatidate cytidylyltransferase (CDS1, TAM41); EC 2.7.7.41
7. CDP-DG(15:1(11Z)/15:1(11Z)) + Glycerol 3-phosphate => Cytidine monophosphate + Hydrogen Ion + PGP(15:1(11Z)/15:1(11Z)); catalyst: CDP-diacylglycerol--glycerol-3-phosphate 3-phosphatidyltransferase (PGS1); EC 2.7.8.5
8. Water + PGP(15:1(11Z)/15:1(11Z)) => PG(15:1(11Z)/15:1(11Z)) + Phosphate; catalyst: Phosphatidylglycerophosphatase GEP4, mitochondrial (GEP4); EC 3.1.3.27
9. PG(15:1(11Z)/15:1(11Z)) + CDP-DG(15:1(9Z)/27:0) => Cytidine monophosphate + Hydrogen Ion + CL(15:1(11Z)/15:1(11Z)/15:1(9Z)/27:0); catalyst: Cardiolipin synthase (CMP-forming) (CRD1); EC 2.7.8.41
10. CL(15:1(11Z)/15:1(11Z)/15:1(9Z)/27:0) => CL(15:1(11Z)/15:1(11Z)/15:1(9Z)/27:0) (the change is not specified)
11. CL(15:1(11Z)/15:1(11Z)/15:1(9Z)/27:0) => 1-MLCL(0:0/16:0/16:0/16:0); catalyst: lipase Cldp1 (CENPK1137D_3078)
12. 1-MLCL(0:0/16:0/16:0/16:0) => 2-MLCL(16:0/16:0/16:0/0:0)
13. 2-MLCL(16:0/16:0/16:0/0:0) => 2-MLCL(16:0/16:0/16:0/0:0) (the change is not specified)
14. 2-MLCL(16:0/16:0/16:0/0:0) => CL(15:1(11Z)/15:1(11Z)/15:1(9Z)/27:0); catalyst: transacylase Taz1p (CENPK1137D_1833)

Proteins:
Glycerol-3-phosphate O-acyltransferase 2 (GPT2, P36148); Glycerol-3-phosphate O-acyltransferase 1 (SCT1, P32784); acyl-CoA:lyso-phospholipid acyltransferase (ALE1, Q08548); Probable 1-acyl-sn-glycerol-3-phosphate acyltransferase (SLC1, P33333); Lipase 4 (TGL4, P36165); Lysophosphatidic acid:oleoyl-CoA acyltransferase 1 (LOA1, Q06508); Lipase 5 (TGL5, Q12043); CDP-diacylglycerol--glycerol-3-phosphate 3-phosphatidyltransferase (PGS1, P25578); Phosphatidate cytidylyltransferase, mitochondrial (TAM41, P53230); Phosphatidylglycerophosphatase GEP4, mitochondrial (GEP4, P38812); Protein UPS1, mitochondrial (UPS1, Q05776); Mitochondrial distribution and morphology protein 34 (MDM34, P53083); Phosphatidate cytidylyltransferase (CDS1, P38221); Mitochondrial distribution and morphology protein 35 (MDM35, O60200); Maintenance of mitochondrial morphology protein 1 (MMM1, P41800); Mitochondrial distribution and morphology protein 10 (MDM10, P18409); Mitochondrial distribution and morphology protein 12 (MDM12, Q92328); Cardiolipin synthase (CMP-forming) (CRD1, Q07560); lipase Cldp1 (CENPK1137D_3078, N1P9W4); transacylase Taz1p (CENPK1137D_1833, N1NWI7)

Metabolites:
(2E)-Hexadecenoyl-CoA; 1-MLCL(0:0/16:0/16:0/16:0); 1-palmitoylglycerol 3-phosphate; 2-MLCL(16:0/16:0/16:0/0:0); CDP-DG(15:1(11Z)/15:1(11Z)); CDP-DG(15:1(9Z)/27:0); CL(15:1(11Z)/15:1(11Z)/15:1(9Z)/27:0); Coenzyme A; Cytidine monophosphate; Cytidine triphosphate; Glycerol 3-phosphate; Glycerone phosphate; Hydrogen Ion; NADP; NADPH; PA(15:1(11Z)/15:1(11Z)); PG(15:1(11Z)/15:1(11Z)); PGP(15:1(11Z)/15:1(11Z)); Palmityl-CoA; Phosphate; Pyrophosphate; Water

Pathway: Cardiolipin Biosynthesis CL(15:1(11Z)/15:1(11Z)/15:1(9Z)/27:0) (SMP0010964, PW011822)